# Metabolic pathways - Thermosediminibacter oceani (part 4 of 5)
KEGG pathway toc01100
Organism: Thermosediminibacter oceani (Prokaryotes > Bacteria > Clostridia > Thermosediminibacter)
Derived from the reference map by orthology, which does not show that the pathway is active here.

## Further reactions
* 3-Oxostearoyl-[acp] <=> (3R)-3-Hydroxyoctadecanoyl-[acyl-carrier protein]. 3-Oxostearoyl-[acp] + NADPH + H+ <=> (3R)-3-Hydroxyoctadecanoyl-[acyl-carrier protein] + NADP+ (R07763, EC 1.1.1.100). Catalysed by 3-oxoacyl-[acyl-carrier protein] reductase: Toce_1057.
* (3R)-3-Hydroxyoctadecanoyl-[acyl-carrier protein] <=> (2E)-Octadecenoyl-[acp]. (3R)-3-Hydroxyoctadecanoyl-[acyl-carrier protein] <=> (2E)-Octadecenoyl-[acp] + H2O (R07764, EC 2.3.1.-, 4.2.1.-). Catalysed by 3-hydroxyacyl-[acyl-carrier-protein] dehydratase: Toce_2008.
* (2E)-Octadecenoyl-[acp] <=> Octadecanoyl-[acyl-carrier protein]. (2E)-Octadecenoyl-[acp] + NADH + H+ <=> Octadecanoyl-[acyl-carrier protein] + NAD+ (R07765, EC 1.3.1.9). Catalysed by enoyl-[acyl-carrier protein] reductase II: Toce_1055.
* Retinol <=> Retinal. Retinol + NAD+ <=> Retinal + NADH + H+ (R02124, EC 1.1.1.1). Catalysed by alcohol dehydrogenase: Toce_0214.
* CoA <=> Acyl-carrier protein. CoA + Apo-[acyl-carrier protein] <=> Adenosine 3',5'-bisphosphate + Acyl-carrier protein (R01625, EC 2.7.8.7). Catalysed by holo-[acyl-carrier protein] synthase: Toce_1917.
* Pantetheine 4'-phosphate <=> Dephospho-CoA. Dephospho-CoA + H2O <=> Pantetheine 4'-phosphate + AMP (R03036, EC 3.6.1.9). Catalysed by nucleoside triphosphate diphosphatase: Toce_0103.
* Propanoyl-CoA <=> Propanoyl phosphate. Propanoyl-CoA + Orthophosphate <=> Propanoyl phosphate + CoA (R00921, EC 2.3.1.8). Catalysed by phosphate acetyltransferase: Toce_1047; putative phosphotransacetylase: Toce_0555.
* L-Glutamate <=> L-Glutamine. L-Glutamine + H2O <=> L-Glutamate + Ammonia (R00256, EC 3.5.1.2). Catalysed by phosphoribosylformylglycinamidine synthase subunit PurQ / glutaminase: Toce_1503.
* L-Glutamate <=> D-Glutamate (R00260, EC 5.1.1.3). Catalysed by glutamate racemase: Toce_2193, Toce_2196.
* 2-Oxoglutarate <=> L-Glutamate. L-Glutamate + NAD+ + H2O <=> 2-Oxoglutarate + Ammonia + NADH + H+ (R00243, EC 1.4.1.2). Catalysed by glutamate dehydrogenase: Toce_1201.
* (4R)-4-Hydroxy-2-oxoglutarate <=> L-erythro-4-Hydroxyglutamate. L-erythro-4-Hydroxyglutamate + 2-Oxoglutarate <=> (4R)-4-Hydroxy-2-oxoglutarate + L-Glutamate (R05052, EC 2.6.1.1). Catalysed by aspartate aminotransferase: Toce_1173.
* (4R)-4-Hydroxy-2-oxoglutarate <=> L-erythro-4-Hydroxyglutamate. D-Aspartate + (4R)-4-Hydroxy-2-oxoglutarate <=> Oxaloacetate + L-erythro-4-Hydroxyglutamate (R05053, EC 2.6.1.21). Catalysed by D-alanine transaminase: Toce_0848.
* Glycine <=> L-Threonine. L-Threonine <=> Glycine + Acetaldehyde (R00751, EC 4.1.2.48). Catalysed by threonine aldolase: Toce_0664.
* Ammonia <=> Hydroxylamine. Ammonia + NAD+ + H2O <=> Hydroxylamine + NADH + H+ (R00143, EC 1.7.99.1). Catalysed by hydroxylamine reductase: Toce_1662.
* (S)-Lactate <=> (R)-Lactate (R01450, EC 5.1.2.1). Catalysed by lactate racemase: Toce_2224.
* Acetyl phosphate <=> Acetate. Acetyl phosphate + H2O <=> Acetate + Orthophosphate (R00317, EC 3.6.1.7). Catalysed by acylphosphatase: Toce_0665.
* Pyruvate <=> (S)-Lactate. (S)-Lactate + NAD+ <=> Pyruvate + NADH + H+ (R00703, EC 1.1.1.27). Catalysed by L-lactate dehydrogenase: Toce_1441.
* Pyruvate <=> L-Cysteine. L-Cysteine + H2O <=> Hydrogen sulfide + Pyruvate + Ammonia (R00782, EC 4.4.1.13). Catalysed by cysteine-S-conjugate beta-lyase: Toce_0712.
* L-Cystine <=> Thiocysteine. L-Cystine + H2O <=> Pyruvate + Ammonia + Thiocysteine (R02408, EC 4.4.1.13). Catalysed by cysteine-S-conjugate beta-lyase: Toce_0712.
* L-Cysteate <=> 3-Sulfopyruvate. L-Cysteate + 2-Oxoglutarate <=> 3-Sulfopyruvate + L-Glutamate (R02433, EC 2.6.1.1). Catalysed by aspartate aminotransferase: Toce_1173.
* Pyruvate <=> D-Alanine. D-Alanine + 2-Oxoglutarate <=> Pyruvate + D-Glutamate (R01148, EC 2.6.1.21). Catalysed by D-alanine transaminase: Toce_0848.
* D-Alanine <=> D-Alanyl-D-alanine. ATP + 2 D-Alanine <=> ADP + Orthophosphate + D-Alanyl-D-alanine (R01150, EC 6.3.2.4). Catalysed by D-alanine-D-alanine ligase: Toce_0210, Toce_0466.
* Pyruvate <=> D-Alanine. D-Amino acid + Pyruvate <=> 2-Oxo acid + D-Alanine (R01344, EC 2.6.1.21). Catalysed by D-alanine transaminase: Toce_0848.
* Pyruvate <=> Mercaptopyruvate. Mercaptopyruvate + Thioredoxin <=> Hydrogen sulfide + Pyruvate + Thioredoxin disulfide (R03105, EC 2.8.1.2). Catalysed by thiosulfate/3-mercaptopyruvate sulfurtransferase: Toce_0087.
* 3-Sulfinylpyruvate <=> 3-Sulfino-L-alanine. 3-Sulfino-L-alanine + 2-Oxoglutarate <=> 3-Sulfinylpyruvate + L-Glutamate (R02619, EC 2.6.1.1). Catalysed by aspartate aminotransferase: Toce_1173.
* L-Cysteine + [Enzyme]-cysteine <=> [Enzyme]-S-sulfanylcysteine. [Enzyme]-cysteine + L-Cysteine <=> [Enzyme]-S-sulfanylcysteine + L-Alanine (R07460, EC 2.8.1.7). Catalysed by cysteine desulfurase: Toce_1130, Toce_1465.
* Mercaptopyruvate <=> L-Cysteine. L-Cysteine + 2-Oxoglutarate <=> Mercaptopyruvate + Glutamate (R00896, EC 2.6.1.1). Catalysed by aspartate aminotransferase: Toce_1173.
* Phosphoenolpyruvate <=> Pyruvate. Nucleoside triphosphate + Pyruvate <=> NDP + Phosphoenolpyruvate (R02320, EC 2.7.1.40). Catalysed by pyruvate kinase: Toce_0871.
* Oxaloacetate <=> Pyruvate. Oxaloacetate + 2 Sodium cation <=> Pyruvate + CO2 + 2 Sodium cation (R12212, EC 7.2.4.2). Catalysed by oxaloacetate decarboxylase (Na+ extruding) subunit alpha: Toce_1193; carboxybiotin decarboxylase: Toce_1527, Toce_1828.
* L-Threonine <=> L-Threonine O-3-phosphate. L-Threonine + ATP <=> L-Threonine O-3-phosphate + ADP (R06531, EC 2.7.1.177). Catalysed by L-threonine kinase: Toce_1423.
* L-Threonine O-3-phosphate <=> D-1-Aminopropan-2-ol O-phosphate. L-Threonine O-3-phosphate <=> D-1-Aminopropan-2-ol O-phosphate + CO2 (R06530, EC 4.1.1.81). Catalysed by threonine-phosphate decarboxylase: Toce_1422.
* 2-Oxoglutarate <=> Succinyl-CoA. 2-Oxoglutarate + CoA + NAD+ <=> Succinyl-CoA + CO2 + NADH + H+ (R08549, EC 1.2.1.105). Catalysed by dihydrolipoyl dehydrogenase: Toce_0808, Toce_1429, Toce_2027.
* D-Glutamate <=> D-Glutamine. D-Glutamine + H2O <=> D-Glutamate + Ammonia (R01579, EC 3.5.1.2). Catalysed by phosphoribosylformylglycinamidine synthase subunit PurQ / glutaminase: Toce_1503.
* D-Phenylalanine <=> Phenylpyruvate. D-Phenylalanine + 2-Oxoglutarate <=> Phenylpyruvate + D-Glutamate (R01582, EC 2.6.1.21). Catalysed by D-alanine transaminase: Toce_0848.
* (S)-4-Hydroxymandelate <=> 4-Hydroxyphenylglyoxylate. (S)-4-Hydroxymandelate + Oxygen <=> 4-Hydroxyphenylglyoxylate + Hydrogen peroxide (R06633, EC 1.1.3.46). Catalysed by 4-hydroxymandelate oxidase: Toce_0633.
* GTP <=> GMP. GTP + H2O <=> GMP + Diphosphate (R00426, EC 3.6.1.9). Catalysed by nucleoside triphosphate diphosphatase: Toce_0103.
* GTP <=> Guanosine 3'-diphosphate 5'-triphosphate. ATP + GTP <=> AMP + Guanosine 3'-diphosphate 5'-triphosphate (R00429, EC 2.7.6.5). Catalysed by GTP diphosphokinase / guanosine-3',5'-bis(diphosphate) 3'-diphosphatase: Toce_1364.
* Guanosine 3'-diphosphate 5'-triphosphate <=> Guanosine 3',5'-bis(diphosphate). Guanosine 3'-diphosphate 5'-triphosphate + H2O <=> Guanosine 3',5'-bis(diphosphate) + Orthophosphate (R03409, EC 3.6.1.11, 3.6.1.40). Catalysed by exopolyphosphatase / guanosine-5'-triphosphate,3'-diphosphate pyrophosphatase: Toce_0110.
* Guanosine 3',5'-bis(diphosphate) <=> GDP. Guanosine 3',5'-bis(diphosphate) + H2O <=> GDP + Diphosphate (R00336, EC 3.1.7.2). Catalysed by GTP diphosphokinase / guanosine-3',5'-bis(diphosphate) 3'-diphosphatase: Toce_1364.
* GDP <=> GTP. GTP + Pyruvate <=> GDP + Phosphoenolpyruvate (R00430, EC 2.7.1.40). Catalysed by pyruvate kinase: Toce_0871.
* Guanine <=> GMP. GMP + Diphosphate <=> Guanine + 5-Phospho-alpha-D-ribose 1-diphosphate (R01229, EC 2.4.2.8). Catalysed by hypoxanthine phosphoribosyltransferase: Toce_2097.
* Xanthine <=> Xanthosine 5'-phosphate. Xanthosine 5'-phosphate + Diphosphate <=> Xanthine + 5-Phospho-alpha-D-ribose 1-diphosphate (R02142, EC 2.4.2.8). Catalysed by hypoxanthine phosphoribosyltransferase: Toce_2097.
* Xanthosine 5'-phosphate <=> Xanthosine. Xanthosine 5'-phosphate + H2O <=> Xanthosine + Orthophosphate (R02719, EC 3.1.3.5). Catalysed by 5'/3'-nucleotidase: 5'-nucleotidase; 2',3'-cyclic-nucleotide 2'-phosphodiesterase / 3'-nucleotidase / 5'-nucleotidase: Toce_1667.
* Xanthosine <=> Xanthine. Xanthosine + Orthophosphate <=> Xanthine + alpha-D-Ribose 1-phosphate (R02297, EC 2.4.2.1). Catalysed by purine-nucleoside phosphorylase: Toce_0595.
* dGTP <=> dGMP. dGTP + H2O <=> dGMP + Diphosphate (R01855, EC 3.6.1.-). Catalysed by XTP/dITP diphosphohydrolase: Toce_1782.
* dGTP <=> Deoxyguanosine. dGTP + H2O <=> Deoxyguanosine + Triphosphate (R01856, EC 3.1.5.1). Catalysed by dGTPase: Toce_0512, Toce_0930.
* Deoxyguanosine <=> dGMP. dGMP + H2O <=> Deoxyguanosine + Orthophosphate (R01968, EC 3.1.3.5). Catalysed by 5'/3'-nucleotidase: 5'-nucleotidase; 2',3'-cyclic-nucleotide 2'-phosphodiesterase / 3'-nucleotidase / 5'-nucleotidase: Toce_1667.
* Deoxyguanosine <=> Guanine. Deoxyguanosine + Orthophosphate <=> Guanine + 2-Deoxy-D-ribose 1-phosphate (R01969, EC 2.4.2.1). Catalysed by purine-nucleoside phosphorylase: Toce_0595.
* GTP <=> dGTP. GTP + Formate <=> dGTP + CO2 + H2O (R11633, EC 1.1.98.6). Catalysed by ribonucleoside-triphosphate reductase (formate): Toce_1992.
* Tetrahydrofolate <=> Folinic acid. Folinic acid + L-Glutamate <=> Tetrahydrofolate + N-Formyl-L-glutamate (R03189, EC 2.1.2.5). Catalysed by glutamate formiminotransferase / 5-formyltetrahydrofolate cyclo-ligase: Toce_1474.
* Folinic acid <=> 5,10-Methenyltetrahydrofolate. ATP + Folinic acid + H+ <=> ADP + Orthophosphate + 5,10-Methenyltetrahydrofolate (R02301, EC 6.3.3.2). Catalysed by glutamate formiminotransferase / 5-formyltetrahydrofolate cyclo-ligase: Toce_1474; 5-formyltetrahydrofolate cyclo-ligase: Toce_0352.
* Tetrahydrofolate <=> 10-Formyltetrahydrofolate. L-Methionyl-tRNA + 10-Formyltetrahydrofolate <=> Tetrahydrofolate + N-Formylmethionyl-tRNA (R03940, EC 2.1.2.9). Catalysed by methionyl-tRNA formyltransferase: Toce_1027.
* Tetrahydrofolate <=> 5,10-Methenyltetrahydrofolate. 5'-Phosphoribosylglycinamide + 5,10-Methenyltetrahydrofolate + H2O <=> 5'-Phosphoribosyl-N-formylglycinamide + Tetrahydrofolate (R04326, EC 2.1.2.2). Catalysed by phosphoribosylglycinamide formyltransferase 1: Toce_1499.
* L-Methionine <=> Methanethiol. O-Acetyl-L-homoserine + Methanethiol <=> L-Methionine + Acetate (R00651, EC 2.5.1.49). Catalysed by O-acetylhomoserine (thiol)-lyase: Toce_1790.
* Thiosulfate <=> Sulfite. Thiosulfate + Cyanide ion <=> Sulfite + Thiocyanate (R01931, EC 2.8.1.1). Catalysed by thiosulfate/3-mercaptopyruvate sulfurtransferase: Toce_0087.
* Adenosine <=> Adenine. Adenosine + Orthophosphate <=> Adenine + alpha-D-Ribose 1-phosphate (R01561, EC 2.4.2.1). Catalysed by purine-nucleoside phosphorylase: Toce_0595; purine-nucleoside/S-methyl-5'-thioadenosine phosphorylase / adenosine deaminase: Toce_0966.
* AMP <=> Adenine. AMP + Diphosphate <=> Adenine + 5-Phospho-alpha-D-ribose 1-diphosphate (R00190, EC 2.4.2.7). Catalysed by adenine phosphoribosyltransferase: Toce_1365.
* ATP <=> AMP. ATP + H2O <=> AMP + Diphosphate (R00087, EC 3.6.1.9). Catalysed by nucleoside triphosphate diphosphatase: Toce_0103.
* dATP <=> dADP. dATP + Pyruvate <=> dADP + Phosphoenolpyruvate (R01138, EC 2.7.1.40). Catalysed by pyruvate kinase: Toce_0871.
* dADP <=> dAMP. ATP + dAMP <=> ADP + dADP (R01547, EC 2.7.4.3). Catalysed by adenylate kinase: Toce_0139.
* dAMP <=> Deoxyadenosine. dAMP + H2O <=> Deoxyadenosine + Orthophosphate (R02088, EC 3.1.3.5). Catalysed by 5'/3'-nucleotidase: 5'-nucleotidase; 2',3'-cyclic-nucleotide 2'-phosphodiesterase / 3'-nucleotidase / 5'-nucleotidase: Toce_1667.
* Deoxyadenosine <=> Adenine. Deoxyadenosine + Orthophosphate <=> Adenine + 2-Deoxy-D-ribose 1-phosphate (R02557, EC 2.4.2.1). Catalysed by purine-nucleoside phosphorylase: Toce_0595.
* ATP <=> dATP. ATP + Formate <=> dATP + CO2 + H2O (R11634, EC 1.1.98.6). Catalysed by ribonucleoside-triphosphate reductase (formate): Toce_1992.
* L-Methionine <=> Methanethiol. L-Methionine + H2O <=> Methanethiol + Ammonia + 2-Oxobutanoate (R00654, EC 4.4.1.11). Catalysed by methionine-gamma-lyase: Toce_1559.
* Cob(I)yrinate a,c diamide <=> Adenosyl cobyrinate a,c diamide. Cob(I)yrinate a,c diamide + ATP <=> Adenosyl cobyrinate a,c diamide + Triphosphate (R05220, EC 2.5.1.17). Catalysed by cob(I)alamin adenosyltransferase: Toce_1083.
* 1-(5'-Phosphoribosyl)-5-amino-4-imidazolecarboxamide <=> 5-Amino-4-imidazolecarboxyamide. 1-(5'-Phosphoribosyl)-5-amino-4-imidazolecarboxamide + Diphosphate <=> 5-Amino-4-imidazolecarboxyamide + 5-Phospho-alpha-D-ribose 1-diphosphate (R04378, EC 2.4.2.7). Catalysed by adenine phosphoribosyltransferase: Toce_1365.
* Hypoxanthine <=> Deoxyinosine. Deoxyinosine + Orthophosphate <=> Hypoxanthine + 2-Deoxy-D-ribose 1-phosphate (R02748, EC 2.4.2.1). Catalysed by purine-nucleoside phosphorylase: Toce_0595.
* IMP <=> Hypoxanthine. IMP + Diphosphate <=> Hypoxanthine + 5-Phospho-alpha-D-ribose 1-diphosphate (R01132, EC 2.4.2.8). Catalysed by hypoxanthine phosphoribosyltransferase: Toce_2097.
* Dimethylallyl diphosphate <=> tRNA containing 6-isopentenyladenosine. Dimethylallyl diphosphate + tRNA adenine <=> Diphosphate + tRNA containing 6-isopentenyladenosine (R01122, EC 2.5.1.75). Catalysed by tRNA dimethylallyltransferase: Toce_1187.
* 3-Methyl-2-oxobutanoic acid <=> L-Valine. L-Valine + H2O + NAD+ <=> 3-Methyl-2-oxobutanoic acid + Ammonia + NADH + H+ (R01434, EC 1.4.1.9). Catalysed by leucine dehydrogenase: Toce_0831, Toce_1567.
* 2-Oxobutanoate <=> Propanoyl-CoA. 2 Oxidized ferredoxin + 2-Oxobutanoate + CoA <=> 2 Reduced ferredoxin + Propanoyl-CoA + CO2 + 2 H+ (R01199, EC 1.2.7.1). Catalysed by pyruvate ferredoxin oxidoreductase alpha subunit: Toce_2139; pyruvate ferredoxin oxidoreductase beta subunit: Toce_2138; pyruvate ferredoxin oxidoreductase delta subunit: Toce_2140; pyruvate ferredoxin oxidoreductase gamma subunit: Toce_2141.
* (S)-3-Methyl-2-oxopentanoic acid <=> L-Isoleucine. L-Isoleucine + NAD+ + H2O <=> (S)-3-Methyl-2-oxopentanoic acid + Ammonia + NADH + H+ (R02196, EC 1.4.1.9). Catalysed by leucine dehydrogenase: Toce_0831, Toce_1567.
* D-Fructose 1-phosphate <=> Glycerone phosphate. D-Fructose 1-phosphate <=> Glycerone phosphate + D-Glyceraldehyde (R02568, EC 4.1.2.13). Catalysed by fructose 1,6-bisphosphate aldolase/phosphatase: fructose-bisphosphate aldolase; fructose-bisphosphate aldolase, class II: Toce_1810, Toce_1875.
* D-Mannose <=> D-Mannose 6-phosphate. Protein N(pi)-phospho-L-histidine + D-Mannose <=> Protein histidine + D-Mannose 6-phosphate (R02630, EC 2.7.1.191). Catalysed by mannose PTS system EIIA component: Toce_0294, Toce_0564, Toce_1901, Toce_1905; mannose PTS system EIID component: Toce_0300, Toce_1902.
* beta-D-Glucose <=> beta-D-Glucose 6-phosphate. ATP + beta-D-Glucose <=> ADP + beta-D-Glucose 6-phosphate (R01600, EC 2.7.1.2). Catalysed by glucokinase: Toce_1809.
* alpha-D-Glucose <=> Dextrin. Dextrin + H2O <=> D-Glucose + Dextrin (R01791, EC 3.2.1.10). Catalysed by oligo-1,6-glucosidase: Toce_1741.
* CTP <=> CMP. CTP + H2O <=> CMP + Diphosphate (R00515, EC 3.6.1.9, 3.6.1.-). Catalysed by nucleoside triphosphate diphosphatase: Toce_0103; nucleoside triphosphate pyrophosphatase: Toce_0738.
* CMP <=> Cytidine. CMP + H2O <=> Cytidine + Orthophosphate (R00511, EC 3.1.3.5). Catalysed by 5'/3'-nucleotidase: 5'-nucleotidase; 2',3'-cyclic-nucleotide 2'-phosphodiesterase / 3'-nucleotidase / 5'-nucleotidase: Toce_1667.
* Cytidine <=> Uridine. Cytidine + H2O <=> Uridine + Ammonia (R01878, EC 3.5.4.5). Catalysed by cytidine deaminase: Toce_0592.
* Cytidine <=> Cytosine. Cytidine + Orthophosphate <=> Cytosine + alpha-D-Ribose 1-phosphate (R02296, EC 2.4.2.2). Catalysed by pyrimidine-nucleoside phosphorylase: Toce_0593.
* CMP <=> Cytidine. ATP + Cytidine <=> ADP + CMP (R00513, EC 2.7.1.48). Catalysed by uridine kinase: Toce_1604.
* CMP <=> Cytidine. UTP + Cytidine <=> UDP + CMP (R00516). Catalysed by uridine kinase: Toce_1604.
* CMP <=> Cytidine. GTP + Cytidine <=> GDP + CMP (R00517, EC 2.7.1.48). Catalysed by uridine kinase: Toce_1604.
* CMP <=> Cytidine. dATP + Cytidine <=> dADP + CMP (R01548). Catalysed by uridine kinase: Toce_1604.
* CMP <=> Cytidine. dGTP + Cytidine <=> dGDP + CMP (R02091). Catalysed by uridine kinase: Toce_1604.
* CMP <=> Cytidine. dCTP + Cytidine <=> dCDP + CMP (R02371). Catalysed by uridine kinase: Toce_1604.
* CMP <=> Cytidine. dUTP + Cytidine <=> dUDP + CMP (R02372). Catalysed by uridine kinase: Toce_1604.
* CDP <=> CMP. ATP + CMP <=> ADP + CDP (R00512, EC 2.7.4.25). Catalysed by CMP/dCMP kinase: Toce_1154.
* dUDP <=> dUMP. ATP + dUMP <=> ADP + dUDP (R02098, EC 2.7.4.9). Catalysed by dTMP kinase: Toce_0011.
* dUMP <=> dCMP. dCMP + H2O <=> dUMP + Ammonia (R01663, EC 3.5.4.12). Catalysed by dCMP deaminase: Toce_2063.
* dUTP <=> UTP. UTP + Formate <=> dUTP + CO2 + H2O (R11635, EC 1.1.98.6). Catalysed by ribonucleoside-triphosphate reductase (formate): Toce_1992.
* CTP <=> dCTP. CTP + Formate <=> dCTP + CO2 + H2O (R11636, EC 1.1.98.6). Catalysed by ribonucleoside-triphosphate reductase (formate): Toce_1992.
* 5-Aminopentanoate <=> D-Proline (R02825, EC 1.21.4.1, 1.4.1.12). Catalysed by D-proline reductase (dithiol) PrdA: Toce_1679, Toce_1683; D-proline reductase (dithiol) PrdB: Toce_1681; 2,4-diaminopentanoate dehydrogenase: Toce_1489.
* Glutaconyl-1-CoA <=> Crotonoyl-CoA. Glutaconyl-1-CoA <=> Crotonoyl-CoA + CO2 (R03028, EC 1.3.8.6, 7.2.4.5). Catalysed by carboxybiotin decarboxylase: Toce_1527, Toce_1828.
* D-Lysine <=> 6-Amino-2-oxohexanoate. D-Lysine + 2-Oxo acid <=> 6-Amino-2-oxohexanoate + D-Amino acid (R02851, EC 2.6.1.21). Catalysed by D-alanine transaminase: Toce_0848.
* (2R,5S)-2,5-Diaminohexanoate <=> 2-Amino-5-oxohexanoate. (2R,5S)-2,5-Diaminohexanoate + H2O + NAD+ <=> 2-Amino-5-oxohexanoate + Ammonia + NADH + H+ (R04687, EC 1.4.1.12). Catalysed by 2,4-diaminopentanoate dehydrogenase: Toce_1489.
* (2R,5S)-2,5-Diaminohexanoate <=> 2-Amino-5-oxohexanoate. (2R,5S)-2,5-Diaminohexanoate + H2O + NADP+ <=> 2-Amino-5-oxohexanoate + Ammonia + NADPH + H+ (R04688, EC 1.4.1.12). Catalysed by 2,4-diaminopentanoate dehydrogenase: Toce_1489.
* L-Serine <=> Dehydroalanine. L-Serine <=> Dehydroalanine + H2O (R00590, EC 4.3.1.17). Catalysed by L-serine dehydratase: Toce_1801, Toce_1802.
* L-Serine <=> 5,10-Methylenetetrahydromethanopterin. L-Serine + 5,6,7,8-Tetrahydromethanopterin <=> 5,10-Methylenetetrahydromethanopterin + Glycine + H2O (R09099, EC 2.1.2.1). Catalysed by glycine hydroxymethyltransferase: Toce_2065.
* Uroporphyrinogen I <=> Coproporphyrinogen I. Uroporphyrinogen I <=> Coproporphyrinogen I + 4 CO2 (R04972, EC 4.1.1.37). Catalysed by uroporphyrinogen decarboxylase: Toce_0708, Toce_0710.
* Protoporphyrin <=> Magnesium protoporphyrin. ATP + Protoporphyrin + Magnesium cation + H2O <=> ADP + Orthophosphate + Magnesium protoporphyrin + 2 H+ (R03877, EC 6.6.1.1). Catalysed by magnesium chelatase subunit D: Toce_1367; magnesium chelatase subunit I: Toce_1368.
* Hydroxyproline <=> L-1-Pyrroline-3-hydroxy-5-carboxylate. Hydroxyproline + NAD+ <=> L-1-Pyrroline-3-hydroxy-5-carboxylate + NADH + H+ (R03291, EC 1.5.1.2). Catalysed by pyrroline-5-carboxylate reductase: Toce_0024.
* Hydroxyproline <=> L-1-Pyrroline-3-hydroxy-5-carboxylate. Hydroxyproline + NADP+ <=> L-1-Pyrroline-3-hydroxy-5-carboxylate + NADPH + H+ (R03293, EC 1.5.1.2). Catalysed by pyrroline-5-carboxylate reductase: Toce_0024.
* L-Proline <=> D-Proline (R01255, EC 5.1.1.4). Catalysed by proline racemase: Toce_1677.
* alpha-D-Ribose 1-phosphate <=> D-Ribose 5-phosphate (R01057, EC 5.4.2.2, 5.4.2.7). Catalysed by phosphopentomutase: Toce_0594; phosphomannomutase / phosphoglucomutase: Toce_0825.
* UMP <=> UTP. UTP + H2O <=> UMP + Diphosphate (R00662, EC 3.6.1.9, 3.6.1.-). Catalysed by nucleoside triphosphate diphosphatase: Toce_0103; nucleoside triphosphate pyrophosphatase: Toce_0738.
* UMP <=> Uridine. UMP + H2O <=> Uridine + Orthophosphate (R00963, EC 3.1.3.5). Catalysed by 5'/3'-nucleotidase: 5'-nucleotidase; 2',3'-cyclic-nucleotide 2'-phosphodiesterase / 3'-nucleotidase / 5'-nucleotidase: Toce_1667.
* UMP <=> Uracil. UMP + Diphosphate <=> Uracil + 5-Phospho-alpha-D-ribose 1-diphosphate (R00966, EC 2.4.2.9). Catalysed by uracil phosphoribosyltransferase: Toce_2064; pyrimidine operon attenuation protein / uracil phosphoribosyltransferase: Toce_1016.
* UMP <=> Uridine. UTP + Uridine <=> UDP + UMP (R00967). Catalysed by uridine kinase: Toce_1604.
* UMP <=> Uridine. GTP + Uridine <=> GDP + UMP (R00968, EC 2.7.1.48). Catalysed by uridine kinase: Toce_1604.
* UMP <=> Uridine. ITP + Uridine <=> IDP + UMP (R00970). Catalysed by uridine kinase: Toce_1604.
* UMP <=> Uridine. dGTP + Uridine <=> dGDP + UMP (R01880). Catalysed by uridine kinase: Toce_1604.
* UMP <=> Uridine. dTTP + Uridine <=> dTDP + UMP (R02097). Catalysed by uridine kinase: Toce_1604.
* UMP <=> Uridine. dCTP + Uridine <=> dCDP + UMP (R02327). Catalysed by uridine kinase: Toce_1604.
* UMP <=> Uridine. dUTP + Uridine <=> dUDP + UMP (R02332). Catalysed by uridine kinase: Toce_1604.
* Thiamin diphosphate <=> Thiamin triphosphate. Thiamin diphosphate + ADP <=> Thiamin triphosphate + AMP (R11319, EC 2.7.4.3). Catalysed by adenylate kinase: Toce_0139.
* meso-2,6-Diaminoheptanedioate <=> UDP-N-acetylmuramoyl-L-alanyl-gamma-D-glutamyl-meso-2,6-diaminopimelate. ATP + UDP-N-acetylmuramoyl-L-alanyl-D-glutamate + meso-2,6-Diaminoheptanedioate <=> ADP + Orthophosphate + UDP-N-acetylmuramoyl-L-alanyl-gamma-D-glutamyl-meso-2,6-diaminopimelate (R02788, EC 6.3.2.13). Catalysed by UDP-N-acetylmuramoyl-L-alanyl-D-glutamate--2,6-diaminopimelate ligase: Toce_0947.
* UDP-N-acetylmuramoyl-L-alanyl-gamma-D-glutamyl-meso-2,6-diaminopimelate <=> UDP-N-acetylmuramoyl-L-alanyl-D-glutamyl-6-carboxy-L-lysyl-D-alanyl-D-alanine. ATP + UDP-N-acetylmuramoyl-L-alanyl-gamma-D-glutamyl-meso-2,6-diaminopimelate + D-Alanyl-D-alanine <=> ADP + Orthophosphate + UDP-N-acetylmuramoyl-L-alanyl-D-glutamyl-6-carboxy-L-lysyl-D-alanyl-D-alanine (R04617, EC 6.3.2.10). Catalysed by UDP-N-acetylmuramoyl-tripeptide--D-alanyl-D-alanine ligase: Toce_0948.
* UDP-N-acetylmuramoyl-L-alanyl-D-glutamyl-6-carboxy-L-lysyl-D-alanyl-D-alanine <=> Undecaprenyl-diphospho-N-acetylmuramoyl-L-alanyl-D-glutamyl-meso-2,6-diaminopimeloyl-D-alanyl-D-alanine. UDP-N-acetylmuramoyl-L-alanyl-D-glutamyl-6-carboxy-L-lysyl-D-alanyl-D-alanine + di-trans,poly-cis-Undecaprenyl phosphate <=> UMP + Undecaprenyl-diphospho-N-acetylmuramoyl-L-alanyl-D-glutamyl-meso-2,6-diaminopimeloyl-D-alanyl-D-alanine (R05630, EC 2.7.8.13). Catalysed by phospho-N-acetylmuramoyl-pentapeptide-transferase: Toce_0949.
* Undecaprenyl-diphospho-N-acetylmuramoyl-L-alanyl-D-glutamyl-meso-2,6-diaminopimeloyl-D-alanyl-D-alanine <=> Undecaprenyl-diphospho-N-acetylmuramoyl-(N-acetylglucosamine)-L-alanyl-D-glutamyl-meso-2,6-diaminopimeloyl-D-alanyl-D-alanine. Undecaprenyl-diphospho-N-acetylmuramoyl-L-alanyl-D-glutamyl-meso-2,6-diaminopimeloyl-D-alanyl-D-alanine + UDP-N-acetyl-alpha-D-glucosamine <=> Undecaprenyl-diphospho-N-acetylmuramoyl-(N-acetylglucosamine)-L-alanyl-D-glutamyl-meso-2,6-diaminopimeloyl-D-alanyl-D-alanine + UDP (R05032, EC 2.4.1.227). Catalysed by UDP-N-acetylglucosamine--N-acetylmuramyl-(pentapeptide) pyrophosphoryl-undecaprenol N-acetylglucosamine transferase: Toce_0952.
* UDP-glucose <=> D-Glucose 1-phosphate. UDP-glucose + H2O <=> UMP + D-Glucose 1-phosphate (R00287, EC 3.6.1.9). Catalysed by nucleoside triphosphate diphosphatase: Toce_0103.
* Sucrose <=> D-Glucose + D-Fructose. Sucrose + H2O <=> D-Fructose + D-Glucose (R00801, EC 3.2.1.10). Catalysed by oligo-1,6-glucosidase: Toce_1741.
* alpha,alpha-Trehalose <=> D-Glucose. alpha,alpha-Trehalose + Orthophosphate <=> D-Glucose + beta-D-Glucose 1-phosphate (R02727, EC 2.4.1.64). Catalysed by alpha,alpha-trehalose phosphorylase: Toce_1770.
* Nicotinate D-ribonucleotide <=> Nicotinate. Nicotinate D-ribonucleotide + Diphosphate + ADP + Orthophosphate <=> Nicotinate + 5-Phospho-alpha-D-ribose 1-diphosphate + ATP + H2O + H+ (R01724, EC 6.3.4.21). Catalysed by nicotinate phosphoribosyltransferase: Toce_1650.
* Nicotinate D-ribonucleotide <=> Deamino-NAD+. Deamino-NAD+ + H2O <=> AMP + Nicotinate D-ribonucleotide (R03004, EC 3.6.1.9). Catalysed by nucleoside triphosphate diphosphatase: Toce_0103.
* Nicotinate D-ribonucleotide <=> Nicotinate D-ribonucleoside. Nicotinate D-ribonucleotide + H2O <=> Nicotinate D-ribonucleoside + Orthophosphate (R03346, EC 3.1.3.5). Catalysed by 5'/3'-nucleotidase: 5'-nucleotidase; 2',3'-cyclic-nucleotide 2'-phosphodiesterase / 3'-nucleotidase / 5'-nucleotidase: Toce_1667.
* Nicotinate D-ribonucleoside <=> Nicotinate. Nicotinate D-ribonucleoside + Orthophosphate <=> Nicotinate + alpha-D-Ribose 1-phosphate + H+ (R02295, EC 2.4.2.1). Catalysed by purine-nucleoside phosphorylase: Toce_0595.
* NAD+ <=> NADP+. ATP + NAD+ <=> ADP + NADP+ (R00104, EC 2.7.1.23). Catalysed by NAD+ kinase: Toce_1304.
* dGDP <=> dGTP. dGTP + Pyruvate <=> dGDP + Phosphoenolpyruvate (R01858, EC 2.7.1.40). Catalysed by pyruvate kinase: Toce_0871.
* dGDP <=> dGMP. ATP + dGMP <=> ADP + dGDP (R02090, EC 2.7.4.8). Catalysed by guanylate kinase: Toce_1022.
* dCDP <=> dCMP. ATP + dCMP <=> ADP + dCDP (R01665, EC 2.7.4.25). Catalysed by CMP/dCMP kinase: Toce_1154.
* 4-Methyl-2-oxopentanoate <=> L-Leucine. L-Leucine + H2O + NAD+ <=> 4-Methyl-2-oxopentanoate + Ammonia + NADH + H+ (R01088, EC 1.4.1.9). Catalysed by leucine dehydrogenase: Toce_0831, Toce_1567.
* L-Alanine <=> Pyruvate. L-Alanine + NAD+ + H2O <=> Pyruvate + Ammonia + NADH + H+ (R00396, EC 1.4.1.1). Catalysed by alanine dehydrogenase: Toce_1453.
* L-Alanine <=> D-Alanine (R00401, EC 5.1.1.1). Catalysed by alanine racemase: Toce_0289, Toce_1915.
* Formate <=> CO2. Formate + NAD+ <=> H+ + CO2 + NADH (R00519, EC 1.17.1.9). Catalysed by formate dehydrogenase major subunit: Toce_0243.
* Links Coenzyme M + 5-Methyl-H4SPT and 2-(Methylthio)ethanesulfonate + Tetrahydrosarcinapterin. 5-Methyl-H4SPT + Coenzyme M + 2 Sodium cation(side 1) <=> Tetrahydrosarcinapterin + 2-(Methylthio)ethanesulfonate + 2 Sodium cation(side 2) (R12291, EC 7.2.1.4). Catalysed by tetrahydromethanopterin S-methyltransferase subunit H: Toce_1535.
* D-Arginine <=> 5-Guanidino-2-oxopentanoate. D-Arginine + 2-Oxo acid <=> 5-Guanidino-2-oxopentanoate + D-Amino acid (R02924, EC 2.6.1.21). Catalysed by D-alanine transaminase: Toce_0848.
* Indole <=> L-Tryptophan. L-Tryptophan + H2O <=> Indole + Pyruvate + Ammonia (R00673, EC 4.1.99.1). Catalysed by tryptophanase: Toce_0634.
* O-Phospho-L-serine <=> L-Cysteine. O-Phospho-L-serine + Hydrogen sulfide <=> L-Cysteine + Orthophosphate (R07274, EC 2.5.1.47). Catalysed by cysteine synthase: Toce_0711, Toce_0731.
* Tryptamine <=> Indole-3-acetaldehyde. Tryptamine + H2O + Oxygen <=> Indole-3-acetaldehyde + Ammonia + Hydrogen peroxide (R02173, EC 1.4.3.4). Catalysed by monoamine oxidase: Toce_0324.
* Thymine <=> Thymidine. Thymidine + Orthophosphate <=> Thymine + 2-Deoxy-D-ribose 1-phosphate (R01570, EC 2.4.2.2). Catalysed by pyrimidine-nucleoside phosphorylase: Toce_0593.
* dTTP <=> dTMP. dTTP + H2O <=> dTMP + Diphosphate (R11323, EC 3.6.1.9, 3.6.1.-). Catalysed by nucleoside triphosphate diphosphatase: Toce_0103; nucleoside triphosphate pyrophosphatase: Toce_0738.
* Thymidine <=> dTMP. dTMP + H2O <=> Thymidine + Orthophosphate (R01569, EC 3.1.3.5). Catalysed by 5'/3'-nucleotidase: 5'-nucleotidase; 2',3'-cyclic-nucleotide 2'-phosphodiesterase / 3'-nucleotidase / 5'-nucleotidase: Toce_1667.
* Biotin <=> Biotinyl-5'-AMP. ATP + Biotin <=> Diphosphate + Biotinyl-5'-AMP (R01074, EC 6.3.4.15). Catalysed by BirA family transcriptional regulator, biotin operon repressor / biotin---[acetyl-CoA-carboxylase] ligase: Toce_0887.
* Biotinyl-5'-AMP <=> Holo-[carboxylase]. Biotinyl-5'-AMP + Apo-[carboxylase] <=> AMP + Holo-[carboxylase] (R05145, EC 6.3.4.15). Catalysed by BirA family transcriptional regulator, biotin operon repressor / biotin---[acetyl-CoA-carboxylase] ligase: Toce_0887.
